Terpenoid backbone biosynthesis in Paenibacillus sp HW567
Subsystem of AGORA2 Paenibacillus sp HW567, a genome-scale metabolic model of Paenibacillus sp HW567, version 2.01. It holds 17 reactions and 15 genes.
Reactions are grouped by the subsystem they have in other AGORA2 strains.

reaction | equation | compartment | EC | gene rule | PMID
1-deoxy-D-xylulose 5-phosphate synthase | Glyceraldehyde 3-phosphate + proton + Pyruvate -> Carbon dioxide + 1-deoxy-D-xylulose 5-phosphate | cytoplasm | 4.1.3.37 | B212_RS0106450 | -
1-deoxy-D-xylulose reductoisomerase, reversible | 1-deoxy-D-xylulose 5-phosphate + proton + Nicotinamide adenine dinucleotide phosphate - reduced <-> 2-C-methyl-D-erythritol 4-phosphate + Nicotinamide adenine dinucleotide phosphate | cytoplasm | 1.1.1.267 | B212_RS0109700 | -
2-C-methyl-D-erythritol 4-phosphate cytidylyltransferase | 2-C-methyl-D-erythritol 4-phosphate + CTP + proton -> 4-(cytidine 5-diphospho)-2-C-methyl-D-erythritol + Diphosphate | cytoplasm | 2.7.7.60 | B212_RS0100060 | -
4-(cytidine 5-diphospho)-2-C-methyl-D-erythritol kinase | 4-(cytidine 5-diphospho)-2-C-methyl-D-erythritol + ATP -> 2-phospho-4-(cytidine 5-diphospho)-2-C-methyl-D-erythritol + ADP + proton | cytoplasm | 2.7.1.148 | B212_RS0127455 | -
2-C-methyl-D-erythritol 2,4-cyclodiphosphate synthase | 2-phospho-4-(cytidine 5-diphospho)-2-C-methyl-D-erythritol -> 2-C-methyl-D-erythritol 2,4-cyclodiphosphate + CMP | cytoplasm | 4.6.1.12 | B212_RS0100065 | -
2C-methyl-D-erythritol 2,4 cyclodiphosphate dehydratase | 2-C-methyl-D-erythritol 2,4-cyclodiphosphate + Nicotinamide adenine dinucleotide - reduced -> 1-hydroxy-2-methyl-2-(E)-butenyl 4-diphosphate + Water + Nicotinamide adenine dinucleotide | cytoplasm | 1.17.7.1 | B212_RS0103140 | -
1-hydroxy-2-methyl-2-(E)-butenyl 4-diphosphate reductase (dmpp) | 1-hydroxy-2-methyl-2-(E)-butenyl 4-diphosphate + proton + Nicotinamide adenine dinucleotide - reduced -> Dimethylallyl diphosphate + Water + Nicotinamide adenine dinucleotide | cytoplasm | 1.17.1.2 | B212_RS0117615 | -
4-hydroxy-3-methylbut-2-enyl diphosphate reductase (NADP), reversible | 1-hydroxy-2-methyl-2-(E)-butenyl 4-diphosphate + proton + Nicotinamide adenine dinucleotide phosphate - reduced <-> Dimethylallyl diphosphate + Water + Nicotinamide adenine dinucleotide phosphate | cytoplasm | 1.17.1.2 | B212_RS0117615 | -
1-hydroxy-2-methyl-2-(E)-butenyl 4-diphosphate reductase (ipdp) | 1-hydroxy-2-methyl-2-(E)-butenyl 4-diphosphate + proton + Nicotinamide adenine dinucleotide - reduced -> Water + Isopentenyl diphosphate + Nicotinamide adenine dinucleotide | cytoplasm | 1.17.1.2 | B212_RS0117615 | -
geranylgeranyltranstransferase | 2-trans,6-trans,10-trans-geranylgeranyl diphosphate(3-) + Isopentenyl diphosphate -> all-trans-Pentaprenyl diphosphate + Diphosphate | cytoplasm | 2.5.1.81 | B212_RS0114795 or B212_RS0113165 or B212_RS0107680 or B212_RS0124605 or B212_RS0124640 or B212_RS0115775 or B212_RS0107655 | -
trans-pentaprenyltranstransferase | Isopentenyl diphosphate + all-trans-Pentaprenyl diphosphate -> all-trans-Hexaprenyl diphosphate + Diphosphate | cytoplasm | 2.5.1.90 | B212_RS0114795 or B212_RS0113165 or B212_RS0124605 or B212_RS0107680 or B212_RS0107655 or B212_RS0124640 or B212_RS0115775 | -
trans-hexaprenyltranstransferase | all-trans-Hexaprenyl diphosphate + Isopentenyl diphosphate -> all-trans-Heptaprenyl diphosphate + Diphosphate | cytoplasm | 2.5.1.30 | B212_RS0113165 or B212_RS0114795 or ((B212_RS0107655 or B212_RS0115775 or B212_RS0124640) and (B212_RS0107680 or B212_RS0124605)) | -
all-trans-Heptaprenyltransferase | all-trans-Heptaprenyl diphosphate + Isopentenyl diphosphate -> all-trans-Octaprenyl diphosphate + Diphosphate | cytoplasm | 2.5.1.90 | B212_RS0113165 or B212_RS0114795 | -
isopentenyl-diphosphateNAD(P)+ oxidoreductase | 1-hydroxy-2-methyl-2-(E)-butenyl 4-diphosphate + proton + Nicotinamide adenine dinucleotide phosphate - reduced -> Water + Isopentenyl diphosphate + Nicotinamide adenine dinucleotide phosphate | cytoplasm | 1.17.1.2 | B212_RS0117615 | -
geranylgeranyltransferase | 2 2-trans,6-trans,10-trans-geranylgeranyl diphosphate(3-) <-> Prephytoene diphosphate + Diphosphate | cytoplasm | 2.5.1.32 | B212_RS32815 | -
geranylgeranyltransferase | Prephytoene diphosphate <-> Phytoene + Diphosphate | cytoplasm | 2.5.1.32 | B212_RS32815 | -
geranylgeranyltransferase | Prephytoene diphosphate <-> 15-cis-Phytoene + Diphosphate | cytoplasm | 2.5.1.32 | B212_RS32815 | -